One subsystem of AGORA2 Staphylococcus aureus M0404, a genome-scale metabolic model of Staphylococcus aureus M0404, version 2.01: 124 reactions and 11 genes.

reaction | equation | compartment | EC | gene rule | PMID
2-methylpropionyl-ACPmalonyl-[acyl-carrier-protein] C-acyltransferase (decarboxylating) | 2-methylpropionyl-ACP,isobutyryl-ACP + proton + Malonyl-[acyl-carrier protein] -> 4-methyl-3-oxo-pentanoyl-ACP + acyl carrier protein + Carbon dioxide | cytosol | 2.3.1.41 | B962_RS07465 and B962_RS07470 | -
4-methyl-3-oxo-pentanoyl-ACPNADP+ oxidoreductase | 4-methyl-3-oxo-pentanoyl-ACP + proton + Nicotinamide adenine dinucleotide phosphate - reduced <-> 4-methyl-3-hydroxy-pentanoyl-ACP + Nicotinamide adenine dinucleotide phosphate | cytosol | 1.1.1.100 | B962_RS08690 | -
3-methylbutanoyl-ACPmalonyl-[acyl-carrier-protein] C-acyltransferase (decarboxylating) | 3-methylbutanoyl-ACP,isovaleryl-ACP + proton + Malonyl-[acyl-carrier protein] -> 5-methyl-3-oxo-hexanoyl-ACP + acyl carrier protein + Carbon dioxide | cytosol | 2.3.1.41 | B962_RS07470 and B962_RS07465 | -
5-methyl-3-oxo-hexanoyl-ACPNADP+ oxidoreductase | 5-methyl-3-oxo-hexanoyl-ACP + proton + Nicotinamide adenine dinucleotide phosphate - reduced <-> 5-methyl-3-hydroxy-hexanoyl-ACP + Nicotinamide adenine dinucleotide phosphate | cytosol | 1.1.1.100 | B962_RS08690 | -
5-methyl-3-hydroxy-hexanoyl-ACP hydro-lyase | 5-methyl-3-hydroxy-hexanoyl-ACP -> 5-methyl-trans-hex-2-enoyl-ACP + Water | cytosol | 4.2.1.59 | - | -
5-methyl-trans-hex-2-enoyl-ACPNAD+ oxidoreductase (A-specific) | 5-methyl-trans-hex-2-enoyl-ACP + proton + Nicotinamide adenine dinucleotide - reduced -> 5-methyl-hexanoyl-ACP + Nicotinamide adenine dinucleotide | cytosol | 1.3.1.9 | B962_RS07600 | -
5-methyl-hexanoyl-ACPmalonyl-[acyl-carrier-protein] C-acyltransferase (decarboxylating) | 5-methyl-hexanoyl-ACP + proton + Malonyl-[acyl-carrier protein] -> 7-methyl-3-oxo-octanoyl-ACP + acyl carrier protein + Carbon dioxide | cytosol | 2.3.1.41 | B962_RS07470 and B962_RS07465 | -
7-methyl-3-oxo-octanoyl-ACPNADP+ oxidoreductase | 7-methyl-3-oxo-octanoyl-ACP + proton + Nicotinamide adenine dinucleotide phosphate - reduced <-> 7-methyl-3-hydroxy-octanoyl-ACP + Nicotinamide adenine dinucleotide phosphate | cytosol | 1.1.1.100 | B962_RS08690 | -
7-methyl-3-hydroxy-octanoyl-ACP hydro-lyase | 7-methyl-3-hydroxy-octanoyl-ACP -> 7-methyl-trans-oct-2-enoyl-ACP + Water | cytosol | 4.2.1.59 | - | -
7-methyl-trans-oct-2-enoyl-ACPNAD+ oxidoreductase (A-specific) | 7-methyl-trans-oct-2-enoyl-ACP + proton + Nicotinamide adenine dinucleotide - reduced -> 7-methyl-octanoyl-ACP + Nicotinamide adenine dinucleotide | cytosol | 1.3.1.9 | B962_RS07600 | -
7-methyl-octanoyl-ACPmalonyl-[acyl-carrier-protein] C-acyltransferase (decarboxylating) | 7-methyl-octanoyl-ACP + proton + Malonyl-[acyl-carrier protein] -> 9-methyl-3-oxo-decanoyl-ACP + acyl carrier protein + Carbon dioxide | cytosol | 2.3.1.41 | B962_RS07470 and B962_RS07465 | -
9-methyl-3-oxo-decanoyl-ACPNADP+ oxidoreductase | 9-methyl-3-oxo-decanoyl-ACP + proton + Nicotinamide adenine dinucleotide phosphate - reduced <-> 9-methyl-3-hydroxy-decanoyl-ACP + Nicotinamide adenine dinucleotide phosphate | cytosol | 1.1.1.100 | B962_RS08690 | -
9-methyl-3-hydroxy-decanoyl-ACP hydro-lyase | 9-methyl-3-hydroxy-decanoyl-ACP -> 9-methyl-trans-dec-2-enoyl-ACP + Water | cytosol | 4.2.1.59 | - | -
9-methyl-trans-dec-2-enoyl-ACPNAD+ oxidoreductase (A-specific) | 9-methyl-trans-dec-2-enoyl-ACP + proton + Nicotinamide adenine dinucleotide - reduced -> 9-methyl-decanoyl-ACP + Nicotinamide adenine dinucleotide | cytosol | 1.3.1.9 | B962_RS07600 | -
9-methyl-decanoyl-ACPmalonyl-[acyl-carrier-protein] C-acyltransferase (decarboxylating) | 9-methyl-decanoyl-ACP + proton + Malonyl-[acyl-carrier protein] -> 11-methyl-3-oxo-dodecanoyl-ACP + acyl carrier protein + Carbon dioxide | cytosol | 2.3.1.41 | B962_RS07470 and B962_RS07465 | -
11-methyl-3-oxo-dodecanoyl-ACPNADP+ oxidoreductase | 11-methyl-3-oxo-dodecanoyl-ACP + proton + Nicotinamide adenine dinucleotide phosphate - reduced <-> 11-methyl-3-hydroxy-dodecanoyl-ACP + Nicotinamide adenine dinucleotide phosphate | cytosol | 1.1.1.100 | B962_RS08690 | -
11-methyl-3-hydroxy-dodecanoyl-ACP hydro-lyase | 11-methyl-3-hydroxy-dodecanoyl-ACP -> 11-methyl-trans-dodec-2-enoyl-ACP + Water | cytosol | 4.2.1.59 | - | -
11-methyl-trans-dodec-2-enoyl-ACPNAD+ oxidoreductase (A-specific) | 11-methyl-trans-dodec-2-enoyl-ACP + proton + Nicotinamide adenine dinucleotide - reduced -> 11-methyl-dodecanoyl-ACP + Nicotinamide adenine dinucleotide | cytosol | 1.3.1.9 | B962_RS07600 | -
11-methyl-dodecanoyl-ACPmalonyl-[acyl-carrier-protein] C-acyltransferase (decarboxylating) | 11-methyl-dodecanoyl-ACP + proton + Malonyl-[acyl-carrier protein] -> 13-methyl-3-oxo-tetra-decanoyl-ACP + acyl carrier protein + Carbon dioxide | cytosol | 2.3.1.41 | B962_RS07470 and B962_RS07465 | -
13-methyl-3-oxo-tetra-decanoyl-ACPNADP+ oxidoreductase | 13-methyl-3-oxo-tetra-decanoyl-ACP + proton + Nicotinamide adenine dinucleotide phosphate - reduced <-> 13-methyl-3-hydroxy-tetra-decanoyl-ACP + Nicotinamide adenine dinucleotide phosphate | cytosol | 1.1.1.100 | B962_RS08690 | -
13-methyl-3-hydroxy-tetra-decanoyl-ACP hydro-lyase | 13-methyl-3-hydroxy-tetra-decanoyl-ACP -> 13-methyl-trans-tetra-dec-2-enoyl-ACP + Water | cytosol | 4.2.1.59 | - | -
13-methyl-trans-tetra-dec-2-enoyl-ACPNAD+ oxidoreductase (A-specific) | 13-methyl-trans-tetra-dec-2-enoyl-ACP + proton + Nicotinamide adenine dinucleotide - reduced -> 13-methyl-tetra-decanoyl-ACP + Nicotinamide adenine dinucleotide | cytosol | 1.3.1.9 | B962_RS07600 | -
13-methyl-tetra-decanoyl-ACPmalonyl-[acyl-carrier-protein] C-acyltransferase (decarboxylating) | 13-methyl-tetra-decanoyl-ACP + proton + Malonyl-[acyl-carrier protein] -> 15-methyl-3-oxo-hexa-decanoyl-ACP + acyl carrier protein + Carbon dioxide | cytosol | 2.3.1.41 | B962_RS07465 and B962_RS07470 | -
15-methyl-3-oxo-hexa-decanoyl-ACPNADP+ oxidoreductase | 15-methyl-3-oxo-hexa-decanoyl-ACP + proton + Nicotinamide adenine dinucleotide phosphate - reduced <-> 15-methyl-3-hydroxy-hexa-decanoyl-ACP + Nicotinamide adenine dinucleotide phosphate | cytosol | 1.1.1.100 | B962_RS08690 | -
15-methyl-3-hydroxy-hexa-decanoyl-ACP hydro-lyase | 15-methyl-3-hydroxy-hexa-decanoyl-ACP -> 15-methyl-trans-hexa-dec-2-enoyl-ACP + Water | cytosol | 4.2.1.59 | - | -
15-methyl-trans-hexa-dec-2-enoyl-ACPNAD+ oxidoreductase (A-specific) | 15-methyl-trans-hexa-dec-2-enoyl-ACP + proton + Nicotinamide adenine dinucleotide - reduced -> 15-methyl-hexa-decanoyl-ACP + Nicotinamide adenine dinucleotide | cytosol | 1.3.1.9 | B962_RS07600 | -
4-methyl-3-oxo-hexanoyl-ACPmalonyl-[acyl-carrier-protein] C-acyltransferase (decarboxylating) | 2-methylbutanoyl-ACP,2-methylbutyryl-ACP + proton + Malonyl-[acyl-carrier protein] -> 4-methyl-3-oxo-hexanoyl-ACP + acyl carrier protein + Carbon dioxide | cytosol | 2.3.1.41 | B962_RS07465 and B962_RS07470 | -
4-methyl-3-oxo-hexanoyl-ACPNADP+ oxidoreductase | 4-methyl-3-oxo-hexanoyl-ACP + proton + Nicotinamide adenine dinucleotide phosphate - reduced <-> 4-methyl-3-hydroxy-hexanoyl-ACP + Nicotinamide adenine dinucleotide phosphate | cytosol | 1.1.1.100 | B962_RS08690 | -
4-methyl-3-hydroxy-hexanoyl-ACP hydro-lyase | 4-methyl-3-hydroxy-hexanoyl-ACP -> 4-methyl-trans-hex-2-enoyl-ACP + Water | cytosol | 4.2.1.59 | - | -
4-methyl-trans-hex-2-enoyl-ACPNAD+ oxidoreductase (A-specific) | 4-methyl-trans-hex-2-enoyl-ACP + proton + Nicotinamide adenine dinucleotide - reduced -> 4-methyl-hexanoyl-ACP + Nicotinamide adenine dinucleotide | cytosol | 1.3.1.9 | B962_RS07600 | -
4-methyl-hexanoyl-ACPmalonyl-[acyl-carrier-protein] C-acyltransferase (decarboxylating) | 4-methyl-hexanoyl-ACP + proton + Malonyl-[acyl-carrier protein] -> 6-methyl-3-oxo-octanoyl-ACP + acyl carrier protein + Carbon dioxide | cytosol | 2.3.1.41 | B962_RS07465 and B962_RS07470 | -
6-methyl-3-oxo-octanoyl-ACPNADP+ oxidoreductase | 6-methyl-3-oxo-octanoyl-ACP + proton + Nicotinamide adenine dinucleotide phosphate - reduced <-> 6-methyl-3-hydroxy-octanoyl-ACP + Nicotinamide adenine dinucleotide phosphate | cytosol | 1.1.1.100 | B962_RS08690 | -
6-methyl-3-hydroxy-octanoyl-ACP hydro-lyase | 6-methyl-3-hydroxy-octanoyl-ACP -> 6-methyl-trans-oct-2-enoyl-ACP + Water | cytosol | 4.2.1.59 | - | -
6-methyl-trans-oct-2-enoyl-ACPNAD+ oxidoreductase (A-specific) | 6-methyl-trans-oct-2-enoyl-ACP + proton + Nicotinamide adenine dinucleotide - reduced -> 6-methyl-octanoyl-ACP + Nicotinamide adenine dinucleotide | cytosol | 1.3.1.9 | B962_RS07600 | -
6-methyl-octanoyl-ACPmalonyl-[acyl-carrier-protein] C-acyltransferase (decarboxylating) | 6-methyl-octanoyl-ACP + proton + Malonyl-[acyl-carrier protein] -> 8-methyl-3-oxo-decanoyl-ACP + acyl carrier protein + Carbon dioxide | cytosol | 2.3.1.41 | B962_RS07470 and B962_RS07465 | -
8-methyl-3-oxo-decanoyl-ACPNADP+ oxidoreductase | 8-methyl-3-oxo-decanoyl-ACP + proton + Nicotinamide adenine dinucleotide phosphate - reduced <-> 8-methyl-3-hydroxy-decanoyl-ACP + Nicotinamide adenine dinucleotide phosphate | cytosol | 1.1.1.100 | B962_RS08690 | -
8-methyl-3-hydroxy-decanoyl-ACP hydro-lyase | 8-methyl-3-hydroxy-decanoyl-ACP -> 8-methyl-trans-dec-2-enoyl-ACP + Water | cytosol | 4.2.1.59 | - | -
8-methyl-trans-dec-2-enoyl-ACPNAD+ oxidoreductase (A-specific) | 8-methyl-trans-dec-2-enoyl-ACP + proton + Nicotinamide adenine dinucleotide - reduced -> 8-methyl-decanoyl-ACP + Nicotinamide adenine dinucleotide | cytosol | 1.3.1.9 | B962_RS07600 | -
8-methyl-decanoyl-ACPmalonyl-[acyl-carrier-protein] C-acyltransferase (decarboxylating) | 8-methyl-decanoyl-ACP + proton + Malonyl-[acyl-carrier protein] -> 10-methyl-3-oxo-dodecanoyl-ACP + acyl carrier protein + Carbon dioxide | cytosol | 2.3.1.41 | B962_RS07465 and B962_RS07470 | -
10-methyl-3-oxo-dodecanoyl-ACPNADP+ oxidoreductase | 10-methyl-3-oxo-dodecanoyl-ACP + proton + Nicotinamide adenine dinucleotide phosphate - reduced <-> 10-methyl-3-hydroxy-dodecanoyl-ACP + Nicotinamide adenine dinucleotide phosphate | cytosol | 1.1.1.100 | B962_RS08690 | -
10-methyl-3-hydroxy-dodecanoyl-ACP hydro-lyase | 10-methyl-3-hydroxy-dodecanoyl-ACP -> 10-methyl-trans-dodec-2-enoyl-ACP + Water | cytosol | 4.2.1.59 | - | -
10-methyl-trans-dodec-2-enoyl-ACPNAD+ oxidoreductase (A-specific) | 10-methyl-trans-dodec-2-enoyl-ACP + proton + Nicotinamide adenine dinucleotide - reduced -> 10-methyl-dodecanoyl-ACP + Nicotinamide adenine dinucleotide | cytosol | 1.3.1.9 | B962_RS07600 | -
10-methyl-dodecanoyl-ACPmalonyl-[acyl-carrier-protein] C-acyltransferase (decarboxylating) | 10-methyl-dodecanoyl-ACP + proton + Malonyl-[acyl-carrier protein] -> 12-methyl-3-oxo-tetra-decanoyl-ACP + acyl carrier protein + Carbon dioxide | cytosol | 2.3.1.41 | B962_RS07465 and B962_RS07470 | -
12-methyl-3-oxo-tetra-decanoyl-ACPNADP+ oxidoreductase | 12-methyl-3-oxo-tetra-decanoyl-ACP + proton + Nicotinamide adenine dinucleotide phosphate - reduced <-> 12-methyl-3-hydroxy-tetra-decanoyl-ACP + Nicotinamide adenine dinucleotide phosphate | cytosol | 1.1.1.100 | B962_RS08690 | -
12-methyl-3-hydroxy-tetra-decanoyl-ACP hydro-lyase | 12-methyl-3-hydroxy-tetra-decanoyl-ACP -> 12-methyl-trans-tetra-dec-2-enoyl-ACP + Water | cytosol | 4.2.1.59 | - | -
12-methyl-trans-tetra-dec-2-enoyl-ACPNAD+ oxidoreductase (A-specific) | 12-methyl-trans-tetra-dec-2-enoyl-ACP + proton + Nicotinamide adenine dinucleotide - reduced -> 12-methyl-tetra-decanoyl-ACP + Nicotinamide adenine dinucleotide | cytosol | 1.3.1.9 | B962_RS07600 | -
12-methyl-tetra-decanoyl-ACPmalonyl-[acyl-carrier-protein] C-acyltransferase (decarboxylating) | 12-methyl-tetra-decanoyl-ACP + proton + Malonyl-[acyl-carrier protein] -> 14-methyl-3-oxo-hexa-decanoyl-ACP + acyl carrier protein + Carbon dioxide | cytosol | 2.3.1.41 | B962_RS07465 and B962_RS07470 | -
14-methyl-3-oxo-hexa-decanoyl-ACPNADP+ oxidoreductase | 14-methyl-3-oxo-hexa-decanoyl-ACP + proton + Nicotinamide adenine dinucleotide phosphate - reduced <-> 14-methyl-3-hydroxy-hexa-decanoyl-ACP + Nicotinamide adenine dinucleotide phosphate | cytosol | 1.1.1.100 | B962_RS08690 | -
14-methyl-3-hydroxy-hexa-decanoyl-ACP hydro-lyase | 14-methyl-3-hydroxy-hexa-decanoyl-ACP -> 14-methyl-trans-hexa-dec-2-enoyl-ACP + Water | cytosol | 4.2.1.59 | - | -
14-methyl-trans-hexa-dec-2-enoyl-ACPNAD+ oxidoreductase (A-specific) | 14-methyl-trans-hexa-dec-2-enoyl-ACP + proton + Nicotinamide adenine dinucleotide - reduced -> 14-methyl-hexa-decanoyl-ACP + Nicotinamide adenine dinucleotide | cytosol | 1.3.1.9 | B962_RS07600 | -
acyl-CoA dehydrogenase (octanoyl-CoA), reversed | proton + Nicotinamide adenine dinucleotide - reduced + trans-Oct-2-enoyl-CoA -> Nicotinamide adenine dinucleotide + Octanoyl-CoA (n-C8:0CoA) | cytosol | 1.3.8.7, 1.3.8.8 | B962_RS17160 or B962_RS14285 | -
acyl-CoA dehydrogenase (decanoyl-CoA), reversed | trans-Dec-2-enoyl-CoA + proton + Nicotinamide adenine dinucleotide - reduced -> Decanoyl-CoA (n-C10:0CoA) + Nicotinamide adenine dinucleotide | cytosol | 1.3.8.7, 1.3.8.8 | B962_RS14285 or B962_RS17160 | -
acyl-CoA dehydrogenase (dodecanoyl-CoA), reversed | trans-Dodec-2-enoyl-CoA + proton + Nicotinamide adenine dinucleotide - reduced -> Dodecanoyl-CoA (n-C12:0CoA) + Nicotinamide adenine dinucleotide | cytosol | 1.3.8.7, 1.3.8.8 | B962_RS17160 or B962_RS14285 | -
acyl-CoA dehydrogenase (tetradecanoyl-CoA), reversed | proton + Nicotinamide adenine dinucleotide - reduced + trans-Tetradec-2-enoyl-CoA -> Nicotinamide adenine dinucleotide + Tetradecanoyl-CoA (n-C14:0CoA) | cytosol | 1.3.8.7, 1.3.8.8 | B962_RS17160 or B962_RS14285 | -
acyl-CoA dehydrogenase (hexadecanoyl-CoA), irreversible | proton + trans-Hexadec-2-enoyl-CoA + Nicotinamide adenine dinucleotide - reduced -> Nicotinamide adenine dinucleotide + Palmitoyl-CoA (n-C16:0CoA) | cytosol | 1.3.8.7, 1.3.8.8 | B962_RS17160 or B962_RS14285 | -
10-methyl-trans-undec-2-enoyl-ACPNAD+ oxidoreductase (A-specific) | 10-methyl-trans-undec-2-enoyl-ACP + proton + Nicotinamide adenine dinucleotide - reduced -> 10-methyl-undecanoyl-ACP + Nicotinamide adenine dinucleotide | cytosol | 1.3.1.9 | B962_RS07600 | -
10-methyl-undecanoyl-ACPmalonyl-[acyl-carrier-protein] C-acyltransferase (decarboxylating) | 10-methyl-undecanoyl-ACP + proton + Malonyl-[acyl-carrier protein] -> 12-methyl-3-oxo-tridecanoyl-ACP + acyl carrier protein + Carbon dioxide | cytosol | 2.3.1.41 | B962_RS07470 and B962_RS07465 | -
12-methyl-3-oxo-tridecanoyl-ACPNADP+ oxidoreductase | 12-methyl-3-oxo-tridecanoyl-ACP + proton + Nicotinamide adenine dinucleotide phosphate - reduced <-> 12-methyl-3-hydroxy-tridecanoyl-ACP + Nicotinamide adenine dinucleotide phosphate | cytosol | 1.1.1.100 | B962_RS08690 | -
12-methyl-trans-tridec-2-enoyl-ACPNAD+ oxidoreductase (A-specific) | 12-methyl-trans-tridec-2-enoyl-ACP + proton + Nicotinamide adenine dinucleotide - reduced -> 12-methyl-tridecanoyl-ACP + Nicotinamide adenine dinucleotide | cytosol | 1.3.1.9 | B962_RS07600 | -
12-methyl-tridecanoyl-ACPmalonyl-[acyl-carrier-protein] C-acyltransferase (decarboxylating) | 12-methyl-tridecanoyl-ACP + proton + Malonyl-[acyl-carrier protein] -> 14-methyl-3-oxo-pentadecanoyl-ACP + acyl carrier protein + Carbon dioxide | cytosol | 2.3.1.41 | B962_RS07465 and B962_RS07470 | -
14-methyl-3-oxo-pentadecanoyl-ACPNADP+ oxidoreductase | 14-methyl-3-oxo-pentadecanoyl-ACP + proton + Nicotinamide adenine dinucleotide phosphate - reduced <-> 14-methyl-3-hydroxy-pentadecanoyl-ACP + Nicotinamide adenine dinucleotide phosphate | cytosol | 1.1.1.100 | B962_RS08690 | -
14-methyl-trans-pentadec-2-enoyl-ACPNAD+ oxidoreductase (A-specific) | 14-methyl-trans-pentadec-2-enoyl-ACP + proton + Nicotinamide adenine dinucleotide - reduced -> 14-methyl-pentadecanoyl-ACP + Nicotinamide adenine dinucleotide | cytosol | 1.3.1.9 | B962_RS07600 | -
4-methyl-trans-pent-2-enoyl-ACPNAD+ oxidoreductase (A-specific) | 4-methyl-trans-pent-2-enoyl-ACP + proton + Nicotinamide adenine dinucleotide - reduced -> 4-methyl-pentanoyl-ACP + Nicotinamide adenine dinucleotide | cytosol | 1.3.1.9 | B962_RS07600 | -
4-methyl-pentanoyl-ACPmalonyl-[acyl-carrier-protein] C-acyltransferase (decarboxylating) | 4-methyl-pentanoyl-ACP + proton + Malonyl-[acyl-carrier protein] -> 6-methyl-3-oxo-heptanoyl-ACP + acyl carrier protein + Carbon dioxide | cytosol | 2.3.1.41 | B962_RS07465 and B962_RS07470 | -
6-methyl-3-oxo-heptanoyl-ACPNADP+ oxidoreductase | 6-methyl-3-oxo-heptanoyl-ACP + proton + Nicotinamide adenine dinucleotide phosphate - reduced <-> 6-methyl-3-hydroxy-heptanoyl-ACP + Nicotinamide adenine dinucleotide phosphate | cytosol | 1.1.1.100 | B962_RS08690 | -
6-methyl-trans-hept-2-enoyl-ACPNAD+ oxidoreductase (A-specific) | 6-methyl-trans-hept-2-enoyl-ACP + proton + Nicotinamide adenine dinucleotide - reduced -> 6-methyl-heptanoyl-ACP + Nicotinamide adenine dinucleotide | cytosol | 1.3.1.9 | B962_RS07600 | -
6-methyl-heptanoyl-ACPmalonyl-[acyl-carrier-protein] C-acyltransferase (decarboxylating) | 6-methyl-heptanoyl-ACP + proton + Malonyl-[acyl-carrier protein] -> 8-methyl-3-oxo-nonanoyl-ACP + acyl carrier protein + Carbon dioxide | cytosol | 2.3.1.41 | B962_RS07470 and B962_RS07465 | -
8-methyl-3-oxo-nonanoyl-ACPNADP+ oxidoreductase | 8-methyl-3-oxo-nonanoyl-ACP + proton + Nicotinamide adenine dinucleotide phosphate - reduced <-> 8-methyl-3-hydroxy-nonanoyl-ACP + Nicotinamide adenine dinucleotide phosphate | cytosol | 1.1.1.100 | B962_RS08690 | -
8-methyl-trans-non-2-enoyl-ACPNAD+ oxidoreductase (A-specific) | 8-methyl-trans-non-2-enoyl-ACP + proton + Nicotinamide adenine dinucleotide - reduced -> 8-methyl-nonanoyl-ACP + Nicotinamide adenine dinucleotide | cytosol | 1.3.1.9 | B962_RS07600 | -
8-methyl-nonanoyl-ACPmalonyl-[acyl-carrier-protein] C-acyltransferase (decarboxylating) | 8-methyl-nonanoyl-ACP + proton + Malonyl-[acyl-carrier protein] -> 10-methyl-3-oxo-undecanoyl-ACP + acyl carrier protein + Carbon dioxide | cytosol | 2.3.1.41 | B962_RS07470 and B962_RS07465 | -
10-methyl-3-oxo-undecanoyl-ACPNADP+ oxidoreductase | 10-methyl-3-oxo-undecanoyl-ACP + proton + Nicotinamide adenine dinucleotide phosphate - reduced <-> 10-methyl-3-hydroxy-undecanoyl-ACP + Nicotinamide adenine dinucleotide phosphate | cytosol | 1.1.1.100 | B962_RS08690 | -
2-Methylprop-2-enoyl-CoA (2-Methylbut-2-enoyl-CoA) | 2-methylcrotonoyl-CoA(4-) + Water <-> (2S,3S)-3-hydroxy-2-methylbutanoyl-CoA(4-) | cytosol | 4.2.1.17 | B962_RS17435 | -
3-hydroxyacyl-CoA dehydrogenase (2-Methylacetoacetyl-CoA) | (2S,3S)-3-hydroxy-2-methylbutanoyl-CoA(4-) + Nicotinamide adenine dinucleotide <-> 2-methylacetoacetyl-CoA(4-) + proton + Nicotinamide adenine dinucleotide - reduced | cytosol | 1.1.1.35 | B962_RS17435 and (B962_RS17435 or B962_RS14590) | -
Fatty-Acid- Coenzyme A Ligase (Tetradecanoate) | ATP + Coenzyme A + tetradecanoate (n-C14:0) -> AMP + Diphosphate + Tetradecanoyl-CoA (n-C14:0CoA) | cytosol | 6.2.1.3 | B962_RS17445 or B962_RS05570 or B962_RS17180 | -
C160 Fatty Acid Activation | ATP + Coenzyme A + Hexadecanoate (n-C16:0) -> AMP + Palmitoyl-CoA (n-C16:0CoA) + Diphosphate | cytosol | 6.2.1.3 | B962_RS17445 or B962_RS17180 or B962_RS05570 | -
Fatty-Acid- Coenzyme A Ligase (Hexadecenoate) | ATP + Coenzyme A + Hexadecenoate (n-C16:1) <-> AMP + Hexadecenoyl-CoA (n-C16:1CoA) + Diphosphate | cytosol | - | B962_RS17445 or B962_RS05570 or B962_RS17180 | -
C180 Fatty Acid Activation | ATP + Coenzyme A + octadecanoate (n-C18:0) -> AMP + Diphosphate + Stearoyl-CoA (n-C18:0CoA) | cytosol | 6.2.1.3 | B962_RS17180 or B962_RS05570 or B962_RS17445 | -
C181 Fatty Acid Activation | ATP + Coenzyme A + octadecenoate (n-C18:1) -> AMP + Octadecenoyl-CoA (n-C18:1CoA) + Diphosphate | cytosol | 6.2.1.3 | B962_RS05570 or B962_RS17180 or B962_RS17445 | -
fatty-acid--CoA ligase (ANTEISO15) | ATP + Coenzyme A + Fatty acid (Anteiso-C15:0) <-> fa4coa,Anteiso-C15:0 CoA Anteisopentadecanoyl-CoA + AMP + Diphosphate | cytosol | 6.2.1.3 | B962_RS05570 or B962_RS17180 or B962_RS17445 | -
fatty-acid--CoA ligase (ANTEISO17) | ATP + Coenzyme A + Fatty acid (Anteiso-C17:0) <-> fa12coa,Anteiso-C17:0 CoA Anteisoheptadecanoyl-CoA + AMP + Diphosphate | cytosol | 6.2.1.3 | B962_RS17180 or B962_RS05570 or B962_RS17445 | -
fatty-acid--CoA ligase (ISO14) | ATP + Coenzyme A + Fatty acid (Iso-C14:0) <-> AMP + fa1coa,Iso-C14:0 CoA Isotetradecanoyl-CoA + Diphosphate | cytosol | 6.2.1.3 | B962_RS17445 or B962_RS17180 or B962_RS05570 | -
fatty-acid--CoA ligase (ISO15) | ATP + Coenzyme A + Fatty acid (Iso-C15:0) <-> AMP + fa3coa,Iso-C15:0 CoA Isopentadecanoyl-CoA + Diphosphate | cytosol | 6.2.1.3 | B962_RS17445 or B962_RS17180 or B962_RS05570 | -
fatty-acid--CoA ligase (ISO16) | ATP + Coenzyme A + Fatty acid (iso-C16:0) <-> AMP + fa6coa,Iso-C16:0 CoA Isohexadecanoyl-CoA + Diphosphate | cytosol | 6.2.1.3 | B962_RS17445 or B962_RS05570 or B962_RS17180 | -
fatty-acid--CoA ligase (ISO17) | ATP + Coenzyme A + Fatty acid (Iso-C17:0) <-> AMP + fa11coa, Iso-C17:0 CoA Isoheptadecanoyl-CoA + Diphosphate | cytosol | 6.2.1.3 | B962_RS05570 or B962_RS17180 or B962_RS17445 | -
3-hydroxyacyl-CoA dehydrogenase (acetoacetyl-CoA) | Acetoacetyl-CoA + proton + Nicotinamide adenine dinucleotide - reduced <-> (S)-3-hydroxybutanoyl-CoA(4-) + Nicotinamide adenine dinucleotide | cytosol | 1.1.1.35 | B962_RS17435 and (B962_RS14590 or B962_RS17435) | -
3-hydroxyacyl-CoA dehydrogenase (3-oxohexanoyl-CoA) | 3-Oxohexanoyl-CoA + proton + Nicotinamide adenine dinucleotide - reduced <-> (S)-3-Hydroxyhexanoyl-CoA + Nicotinamide adenine dinucleotide | cytosol | 1.1.1.35 | (B962_RS14590 or B962_RS17435) and B962_RS17435 | -
3-hydroxyacyl-CoA dehydrogenase (3-oxooctanoyl-CoA) | 3-Oxooctanoyl-CoA + proton + Nicotinamide adenine dinucleotide - reduced <-> (S)-3-Hydroxyoctanoyl-CoA + Nicotinamide adenine dinucleotide | cytosol | 1.1.1.35 | (B962_RS14590 or B962_RS17435) and B962_RS17435 | -
3-hydroxyacyl-CoA dehydrogenase (3-oxodecanoyl-CoA) | 3-Oxodecanoyl-CoA + proton + Nicotinamide adenine dinucleotide - reduced <-> (S)-3-Hydroxydecanoyl-CoA + Nicotinamide adenine dinucleotide | cytosol | 1.1.1.35 | B962_RS17435 and (B962_RS17435 or B962_RS14590) | -
3-hydroxyacyl-CoA dehydrogenase (3-oxododecanoyl-CoA) | 3-Oxododecanoyl-CoA + proton + Nicotinamide adenine dinucleotide - reduced <-> (S)-3-Hydroxydodecanoyl-CoA + Nicotinamide adenine dinucleotide | cytosol | 1.1.1.35 | B962_RS17435 and (B962_RS14590 or B962_RS17435) | -
3-hydroxyacyl-CoA dehydrogenase (3-oxotetradecanoyl-CoA) | 3-Oxotetradecanoyl-CoA + proton + Nicotinamide adenine dinucleotide - reduced <-> (S)-3-Hydroxytetradecanoyl-CoA + Nicotinamide adenine dinucleotide | cytosol | 1.1.1.35 | B962_RS17435 and (B962_RS14590 or B962_RS17435) | -
3-hydroxyacyl-CoA dehydrogenase (3-oxohexadecanoyl-CoA) | 3-oxopalmitoyl-CoA(4-) + proton + Nicotinamide adenine dinucleotide - reduced <-> (S)-3-Hydroxyhexadecanoyl-CoA + Nicotinamide adenine dinucleotide | cytosol | 1.1.1.35 | B962_RS17435 and (B962_RS14590 or B962_RS17435) | -
3-hydroxyadipyl-CoA dehydrogenase (NADH) | (3S)-3-Hydroxyadipyl-CoA + Nicotinamide adenine dinucleotide -> proton + Nicotinamide adenine dinucleotide - reduced + 3-Oxoadipyl-CoA | cytosol | 1.1.1.35 | B962_RS17435 and (B962_RS17435 or B962_RS14590) | -
beta-ketoacyl-ACP synthase | Acetyl-ACP + proton + Malonyl-[acyl-carrier protein] -> acyl carrier protein + Acetoacetyl-ACP + Carbon dioxide | cytosol | 2.3.1.41 | B962_RS07470 and B962_RS07465 | -
3-oxoacyl-[acyl-carrier-protein] reductase (n-C4:0) | Acetoacetyl-ACP + proton + Nicotinamide adenine dinucleotide phosphate - reduced <-> (3R)-3-Hydroxyacyl-[acyl-carrier protein] + Nicotinamide adenine dinucleotide phosphate | cytosol | 1.1.1.100 | B962_RS08690 | -
3-hydroxyacyl-[acyl-carrier-protein] dehydratase (n-C4:0) | (3R)-3-Hydroxyacyl-[acyl-carrier protein] -> But-2-enoyl-[acyl-carrier protein] + Water | cytosol | 4.2.1.59 | - | -
enoyl-[acyl-carrier-protein] reductase (NADH) (n-C4:0) | But-2-enoyl-[acyl-carrier protein] + proton + Nicotinamide adenine dinucleotide - reduced -> Butyryl-ACP (n-C4:0ACP) + Nicotinamide adenine dinucleotide | cytosol | 1.3.1.9 | B962_RS07600 | -
3-oxoacyl-[acyl-carrier-protein] synthase (n-C6:0) | Butyryl-ACP (n-C4:0ACP) + proton + Malonyl-[acyl-carrier protein] -> 3-Oxohexanoyl-[acyl-carrier protein] + acyl carrier protein + Carbon dioxide | cytosol | 2.3.1.41 | B962_RS07470 and B962_RS07465 | -
3-oxoacyl-[acyl-carrier-protein] reductase (n-C6:0) | 3-Oxohexanoyl-[acyl-carrier protein] + proton + Nicotinamide adenine dinucleotide phosphate - reduced <-> (R)-3-Hydroxyhexanoyl-[acyl-carrier protein] + Nicotinamide adenine dinucleotide phosphate | cytosol | 1.1.1.100 | B962_RS08690 | -
3-hydroxyacyl-[acyl-carrier-protein] dehydratase (n-C6:0) | (R)-3-Hydroxyhexanoyl-[acyl-carrier protein] -> Water + trans-Hex-2-enoyl-[acyl-carrier protein] | cytosol | 4.2.1.59 | - | -
enoyl-[acyl-carrier-protein] reductase (NADH) (n-C6:0) | proton + Nicotinamide adenine dinucleotide - reduced + trans-Hex-2-enoyl-[acyl-carrier protein] -> Hexanoyl-ACP (n-C6:0ACP) + Nicotinamide adenine dinucleotide | cytosol | 1.3.1.9 | B962_RS07600 | -
3-oxoacyl-[acyl-carrier-protein] synthase (n-C8:0) | proton + Hexanoyl-ACP (n-C6:0ACP) + Malonyl-[acyl-carrier protein] -> 3-Oxooctanoyl-[acyl-carrier protein] + acyl carrier protein + Carbon dioxide | cytosol | 2.3.1.41 | B962_RS07470 and B962_RS07465 | -
3-oxoacyl-[acyl-carrier-protein] reductase (n-C8:0) | 3-Oxooctanoyl-[acyl-carrier protein] + proton + Nicotinamide adenine dinucleotide phosphate - reduced <-> (R)-3-Hydroxyoctanoyl-[acyl-carrier protein] + Nicotinamide adenine dinucleotide phosphate | cytosol | 1.1.1.100 | B962_RS08690 | -
3-hydroxyacyl-[acyl-carrier-protein] dehydratase (n-C8:0) | (R)-3-Hydroxyoctanoyl-[acyl-carrier protein] -> Water + trans-Oct-2-enoyl-[acyl-carrier protein] | cytosol | 4.2.1.59 | - | -
enoyl-[acyl-carrier-protein] reductase (NADH) (n-C8:0) | proton + Nicotinamide adenine dinucleotide - reduced + trans-Oct-2-enoyl-[acyl-carrier protein] -> Nicotinamide adenine dinucleotide + Octanoyl-ACP (n-C8:0ACP) | cytosol | 1.3.1.9 | B962_RS07600 | -
3-oxoacyl-[acyl-carrier-protein] synthase (n-C10:0) | proton + Malonyl-[acyl-carrier protein] + Octanoyl-ACP (n-C8:0ACP) -> 3-Oxodecanoyl-[acyl-carrier protein] + acyl carrier protein + Carbon dioxide | cytosol | 2.3.1.41 | B962_RS07465 and B962_RS07470 | -
3-oxoacyl-[acyl-carrier-protein] reductase (n-C10:0) | 3-Oxodecanoyl-[acyl-carrier protein] + proton + Nicotinamide adenine dinucleotide phosphate - reduced <-> (R)-3-Hydroxydecanoyl-[acyl-carrier protein] + Nicotinamide adenine dinucleotide phosphate | cytosol | 1.1.1.100 | B962_RS08690 | -
3-hydroxyacyl-[acyl-carrier-protein] dehydratase (n-C10:0) | (R)-3-Hydroxydecanoyl-[acyl-carrier protein] -> Water + trans-Dec-2-enoyl-[acyl-carrier protein] | cytosol | 4.2.1.59 | - | -
enoyl-[acyl-carrier-protein] reductase (NADH) (n-C10:0) | proton + Nicotinamide adenine dinucleotide - reduced + trans-Dec-2-enoyl-[acyl-carrier protein] -> Decanoyl-ACP (n-C10:0ACP) + Nicotinamide adenine dinucleotide | cytosol | 1.3.1.9 | B962_RS07600 | -
3-oxoacyl-[acyl-carrier-protein] synthase (n-C12:0) | Decanoyl-ACP (n-C10:0ACP) + proton + Malonyl-[acyl-carrier protein] -> 3-Oxododecanoyl-[acyl-carrier protein] + acyl carrier protein + Carbon dioxide | cytosol | 2.3.1.41 | B962_RS07470 and B962_RS07465 | -
3-oxoacyl-[acyl-carrier-protein] reductase (n-C12:0) | 3-Oxododecanoyl-[acyl-carrier protein] + proton + Nicotinamide adenine dinucleotide phosphate - reduced <-> (R)-3-Hydroxydodecanoyl-[acyl-carrier protein] + Nicotinamide adenine dinucleotide phosphate | cytosol | 1.1.1.100 | B962_RS08690 | -
3-hydroxyacyl-[acyl-carrier-protein] dehydratase (n-C12:0) | (R)-3-Hydroxydodecanoyl-[acyl-carrier protein] -> Water + trans-Dodec-2-enoyl-[acyl-carrier protein] | cytosol | 4.2.1.59 | - | -
enoyl-[acyl-carrier-protein] reductase (NADH) (n-C12:0) | proton + Nicotinamide adenine dinucleotide - reduced + trans-Dodec-2-enoyl-[acyl-carrier protein] -> Dodecanoyl-ACP (n-C12:0ACP) + Nicotinamide adenine dinucleotide | cytosol | 1.3.1.9 | B962_RS07600 | -
3-oxoacyl-[acyl-carrier-protein] synthase (n-C14:0) | Dodecanoyl-ACP (n-C12:0ACP) + proton + Malonyl-[acyl-carrier protein] -> 3-Oxotetradecanoyl-[acyl-carrier protein] + acyl carrier protein + Carbon dioxide | cytosol | 2.3.1.41 | B962_RS07465 and B962_RS07470 | -
3-oxoacyl-[acyl-carrier-protein] reductase (n-C14:0) | 3-Oxotetradecanoyl-[acyl-carrier protein] + proton + Nicotinamide adenine dinucleotide phosphate - reduced <-> (R)-3-Hydroxytetradecanoyl-[acyl-carrier protein] + Nicotinamide adenine dinucleotide phosphate | cytosol | 1.1.1.100 | B962_RS08690 | -
3-hydroxyacyl-[acyl-carrier-protein] dehydratase (n-C14:0) | (R)-3-Hydroxytetradecanoyl-[acyl-carrier protein] -> Water + trans-Tetradec-2-enoyl-[acyl-carrier protein] | cytosol | 4.2.1.59 | - | -
enoyl-[acyl-carrier-protein] reductase (NADH) (n-C14:0) | proton + Nicotinamide adenine dinucleotide - reduced + trans-Tetradec-2-enoyl-[acyl-carrier protein] -> Myristoyl-ACP (n-C14:0ACP) + Nicotinamide adenine dinucleotide | cytosol | 1.3.1.9 | B962_RS07600 | -
3-oxoacyl-[acyl-carrier-protein] synthase (n-C16:0) | proton + Malonyl-[acyl-carrier protein] + Myristoyl-ACP (n-C14:0ACP) -> 3-Oxohexadecanoyl-[acyl-carrier protein] + acyl carrier protein + Carbon dioxide | cytosol | 2.3.1.41 | B962_RS07470 and B962_RS07465 | -
3-oxoacyl-[acyl-carrier-protein] reductase (n-C16:0) | 3-Oxohexadecanoyl-[acyl-carrier protein] + proton + Nicotinamide adenine dinucleotide phosphate - reduced <-> R-3-hydroxypalmitoyl-[acyl-carrier protein] + Nicotinamide adenine dinucleotide phosphate | cytosol | 1.1.1.100 | B962_RS08690 | -
3-hydroxyacyl-[acyl-carrier-protein] dehydratase (n-C16:0) | R-3-hydroxypalmitoyl-[acyl-carrier protein] -> Water + trans-Hexadec-2-enoyl-[acyl-carrier protein] | cytosol | 4.2.1.59 | - | -
enoyl-[acyl-carrier-protein] reductase (NADH) (n-C16:0) | proton + Nicotinamide adenine dinucleotide - reduced + trans-Hexadec-2-enoyl-[acyl-carrier protein] -> Nicotinamide adenine dinucleotide + Palmitoyl-ACP (n-C16:0ACP) | cytosol | 1.3.1.9 | B962_RS07600 | -
3-oxoacyl-[acyl-carrier-protein] synthase (n-C18:0) | proton + Malonyl-[acyl-carrier protein] + Palmitoyl-ACP (n-C16:0ACP) -> 3-Oxooctadecanoyl-[acyl-carrier protein] + acyl carrier protein + Carbon dioxide | cytosol | 2.3.1.41 | B962_RS07465 and B962_RS07470 | -
3-oxoacyl-[acyl-carrier-protein] reductase (n-C18:0) | 3-Oxooctadecanoyl-[acyl-carrier protein] + proton + Nicotinamide adenine dinucleotide phosphate - reduced <-> (R)-3-Hydroxyoctadecanoyl-[acyl-carrier protein] + Nicotinamide adenine dinucleotide phosphate | cytosol | 1.1.1.100 | B962_RS08690 | -
3-hydroxyacyl-[acyl-carrier-protein] dehydratase (n-C18:0) | (R)-3-Hydroxyoctadecanoyl-[acyl-carrier protein] -> Water + trans-octadec-2-enoyl-[acyl-carrier protein] | cytosol | 4.2.1.59 | - | -
enoyl-[acyl-carrier-protein] reductase (NADH) (n-C18:0) | proton + Nicotinamide adenine dinucleotide - reduced + trans-octadec-2-enoyl-[acyl-carrier protein] -> Nicotinamide adenine dinucleotide + Octadecanoyl-ACP (n-C18:0ACP) | cytosol | 1.3.1.9 | B962_RS07600 | -

Subsystem: Fatty acid synthesis